Renz2020 - GEM of Human alveolar macrophage with SARS-CoV-2 (MSBIDynamics/HMPV-Host-VBOF): Heparan sulfate degradation
Organism: an organism or community that the file does not name
27 reactions.
The model file names no subsystems; reactions are grouped by the subsystem or pathway that their identifiers have in BiGG, VMH, KEGG or MetaCyc, so a group may be only a fragment of its pathway.

reaction | equation | compartment | EC | gene rule | PMID
HSPASEly: Heparan sulfate proteoglycan protease, lysosome (endosome) | H2O + Heparan sulfate proteoglycan → Ser-Gly/Ala-X-Gly + Heparan sulfate, free chain | lysosome | - | - | -
S6TASE1ly: N-acetylglucosamine-6-sulfatase, lysosomal | H2O + Heparan sulfate, free chain ⇌ H+ + Heparan sulfate, degradation product 1 + Sulfate | lysosome | - | - | -
HS1ly: Heparan-N-sulfatase, lysosomal | H2O + Heparan sulfate, degradation product 1 → H+ + Heparan sulfate, degradation product 2 + Sulfate | lysosome | - | - | -
HSAT1ly: Heparan-glucosaminide N-acetyltransferase, lysosomal | Acetyl-CoA [cytoplasm] + Heparan sulfate, degradation product 2 [lysosome] → CoA [cytoplasm] + H+ [lysosome] + Heparan sulfate, degradation product 3 [lysosome] | several | - | - | -
GLCNACASE1ly: Alpha-N-acetylglucosaminidase, lysosomal | H2O + Heparan sulfate, degradation product 3 → N-Acetyl-D-glucosamine + Heparan sulfate, degradation product 4 | lysosome | - | - | -
IDOAASE1ly: Alpha-L-iduronidase, lysosomal | H2O + Heparan sulfate, degradation product 4 → Heparan sulfate, degradation product 5 + L-Iduronate | lysosome | - | - | -
S6TASE2ly: N-acetylglucosamine-6-sulfatase, lysosomal | H2O + Heparan sulfate, degradation product 5 ⇌ H+ + Heparan sulfate, degradation product 6 + Sulfate | lysosome | - | - | -
HS2ly: Heparan-N-sulfatase, lysosomal | H2O + Heparan sulfate, degradation product 6 → H+ + Heparan sulfate, degradation product 7 + Sulfate | lysosome | - | - | -
HSAT2ly: Heparan-glucosaminide N-acetyltransferase, lysosomal | Acetyl-CoA [cytoplasm] + Heparan sulfate, degradation product 7 [lysosome] → CoA [cytoplasm] + H+ [lysosome] + Heparan sulfate, degradation product 8 [lysosome] | several | - | - | -
GLCNACASE2ly: Alpha-N-acetylglucosaminidase, lysosomal | H2O + Heparan sulfate, degradation product 8 → N-Acetyl-D-glucosamine + Heparan sulfate, degradation product 9 | lysosome | - | - | -
GLCAASE1ly: Beta-glucuronidase, lysosomal | H2O + Heparan sulfate, degradation product 9 → D-Glucuronate + Heparan sulfate, degradation product 10 | lysosome | - | - | -
S3TASE1ly: N-acetylglucosamine-3-sulfatase, lysosomal | H2O + Heparan sulfate, degradation product 10 ⇌ H+ + Heparan sulfate, degradation product 11 + Sulfate | lysosome | - | - | -
S6TASE3ly: N-acetylglucosamine-6-sulfatase, lysosomal | H2O + Heparan sulfate, degradation product 11 ⇌ H+ + Heparan sulfate, degradation product 12 + Sulfate | lysosome | - | - | -
HS3ly: Heparan-N-sulfatase, lysosomal | H2O + Heparan sulfate, degradation product 12 → H+ + Heparan sulfate, degradation product 13 + Sulfate | lysosome | - | - | -
HSAT3ly: Heparan-glucosaminide N-acetyltransferase, lysosomal | Acetyl-CoA [cytoplasm] + Heparan sulfate, degradation product 13 [lysosome] → CoA [cytoplasm] + H+ [lysosome] + Heparan sulfate, degradation product 14 [lysosome] | several | - | - | -
GLCNACASE3ly: Alpha-N-acetylglucosaminidase, lysosomal | H2O + Heparan sulfate, degradation product 14 → N-Acetyl-D-glucosamine + Heparan sulfate, degradation product 15 | lysosome | - | - | -
S2TASE1ly: Iduronate-2-sulfatase, lysosomal | H2O + Heparan sulfate, degradation product 15 → H+ + Heparan sulfate, degradation product 16 + Sulfate | lysosome | - | - | -
IDOAASE2ly: Alpha-L-iduronidase, lysosomal | H2O + Heparan sulfate, degradation product 16 → Heparan sulfate, degradation product 17 + L-Iduronate | lysosome | - | - | -
S3TASE2ly: N-acetylglucosamine-3-sulfatase, lysosomal | H2O + Heparan sulfate, degradation product 17 ⇌ H+ + Heparan sulfate, degradation product 18 + Sulfate | lysosome | - | - | -
HS4ly: Heparan-N-sulfatase, lysosomal | H2O + Heparan sulfate, degradation product 18 → H+ + Heparan sulfate, degradation product 19 + Sulfate | lysosome | - | - | -
HSAT4ly: Heparan-glucosaminide N-acetyltransferase, lysosomal | Acetyl-CoA [cytoplasm] + Heparan sulfate, degradation product 19 [lysosome] → CoA [cytoplasm] + H+ [lysosome] + Heparan sulfate, degradation product 20 [lysosome] | several | - | - | -
GLCNACASE4ly: Alpha-N-acetylglucosaminidase, lysosomal | H2O + Heparan sulfate, degradation product 20 → N-Acetyl-D-glucosamine + Heparan sulfate, degradation product 21 | lysosome | - | - | -
S2TASE2ly: Iduronate-2-sulfatase, lysosomal | H2O + Heparan sulfate, degradation product 21 → H+ + Heparan sulfate, degradation product 22 + Sulfate | lysosome | - | - | -
IDOAASE3ly: Alpha-L-iduronidase, lysosomal | H2O + Heparan sulfate, degradation product 22 → Heparan sulfate, degradation product 23 + L-Iduronate | lysosome | - | - | -
S3TASE3ly: N-acetylglucosamine-3-sulfatase, lysosomal | H2O + Heparan sulfate, degradation product 23 ⇌ H+ + Heparan sulfate, degradation product 24 + Sulfate | lysosome | - | - | -
GLCNACASE5ly: Alpha-N-acetylglucosaminidase, lysosomal | H2O + Heparan sulfate, degradation product 24 → N-Acetyl-D-glucosamine + Heparan sulfate, degradation product 25 | lysosome | - | - | -
LINKDEG1ly: Degradation of proteoglycan linkage region, lysosomal | 3 H2O + Heparan sulfate, degradation product 25 → 2 D-Galactose + D-Glucuronate + xyl-D | lysosome | - | - | -